AGORA2 Streptococcus agalactiae FSL S3 277: Thiamine metabolism
Organism: Streptococcus agalactiae FSL S3 277
10 reactions and 17 genes.

reaction | equation | compartment | EC | gene rule | PMID
THII: tRNA uracil 4-sulfurtransferase | Adenylyl-[ThiS protein] + S-sulfanylcysteine-[IscS protein] + NADPH <-> AMP + HS-[IscS protein] + NADP+ + Thiocarboxy-[ThiS protein] | cytosol | - | 1154781.3.979_21.peg | -
THZPSN: thiazole phosphate synthesis | ATP + L-cysteine + 1-deoxy-D-xylulose 5-phosphate + L-tyrosine -> 4-Hydroxy-benzyl alcohol + 4-Methyl-5-(2-phosphoethyl)-thiazole + L-alanine + AMP + CO2 + H2O + H+ + Diphosphate | cytosol | - | unknown genes and (WP_000639599.1 or SAG0021_RS119595 or WP_000863499.1 or WP_000173345.1) and unknown genes | -
TMPPP: thiamine-phosphate diphosphorylase | 2-Methyl-4-amino-5-hydroxymethylpyrimidine diphosphate + 4-Methyl-5-(2-phosphoethyl)-thiazole + H+ -> Diphosphate + Thiamin monophosphate | cytosol | 2.5.1.3 | SAG0021_RS122900 | -
TMPK: thiamine-phosphate kinase | ATP + Thiamin monophosphate -> ADP + Thiamine diphosphate | cytosol | 2.7.4.16 | WP_000241522.1 or SAG0021_RS118490 | -
TMPPP_1: Thiamine-phosphate diphosphorylase | 2-Methyl-4-amino-5-hydroxymethylpyrimidine diphosphate + 4-Methyl-5-[2-(phosphonooxy)ethyl]-1,3-thiazole-2-carboxylate + 2 H+ <-> CO2 + Diphosphate + Thiamin monophosphate | cytosol | - | 1154781.3.87_5.peg | -
TMDPK: Thiamin Pyrophosphokinase (Ec 2.7.6.2) | ATP + Thiamin -> AMP + H+ + Thiamine diphosphate | cytosol | 2.7.6.2 | SAG0021_RS115570 | -
TMN: thiaminase | H2O + Thiamin -> 4-Amino-5-hydroxymethyl-2-methylpyrimidine + 4-Methyl-5-(2-hydroxyethyl)-thiazole + H+ | cytosol | 3.5.99.2 | SAG0021_RS0111845 or (WP_001263959.1 or SAG0021_RS120185) | -
HMPK1: hydroxymethylpyrimidine kinase (ATP) | 4-Amino-5-hydroxymethyl-2-methylpyrimidine + ATP -> 4-Amino-2-methyl-5-phosphomethylpyrimidine + ADP + H+ | cytosol | 2.7.1.49 | SAG0021_RS122890 | -
PMPK: phosphomethylpyrimidine kinase | 4-Amino-2-methyl-5-phosphomethylpyrimidine + ATP -> 2-Methyl-4-amino-5-hydroxymethylpyrimidine diphosphate + ADP | cytosol | 2.7.4.7 | 1154781.3.89_18.peg | -
HETZK: hydroxyethylthiazole kinase | 4-Methyl-5-(2-hydroxyethyl)-thiazole + ATP -> 4-Methyl-5-(2-phosphoethyl)-thiazole + ADP + H+ | cytosol | 2.7.1.50 | WP_000280431.1 or SAG0021_RS122895 | -